Biosynthesis of secondary metabolites - Escherichia coli O103:H2 12009 (EHEC) (part 1 of 3)
KEGG pathway eoh01110
Organism: Escherichia coli O103:H2 12009 (EHEC) (Prokaryotes > Bacteria > Enterobacteria > Escherichia)
Projected from a reference pathway through KEGG orthologs, so not all of it need apply to this organism.
Class: Pathway map

[Heme biosynthesis, plants and bacteria, glutamate => heme (module M00121, complete in this genome)]
1) L-Glutamate <=> L-Glutamyl-tRNA(Glu). tRNA(Glu) + L-Glutamate + ATP <=> L-Glutamyl-tRNA(Glu) + Diphosphate + AMP (R05578, EC 6.1.1.17). Catalysed by glutamyl-tRNA synthetase: gltX (ECO103_2922).
2) L-Glutamyl-tRNA(Glu) <=> (S)-4-Amino-5-oxopentanoate. L-Glutamyl-tRNA(Glu) + NADPH + H+ <=> (S)-4-Amino-5-oxopentanoate + tRNA(Glu) + NADP+ (R04109, EC 1.2.1.70). Catalysed by glutamyl-tRNA reductase: hemA (ECO103_1312).
3) (S)-4-Amino-5-oxopentanoate <=> 5-Aminolevulinate. 5-Aminolevulinate <=> (S)-4-Amino-5-oxopentanoate (R02272, EC 5.4.3.8). Catalysed by glutamate-1-semialdehyde 2,1-aminomutase: hemL (ECO103_0154).
4) 5-Aminolevulinate <=> Porphobilinogen. 2 5-Aminolevulinate <=> Porphobilinogen + 2 H2O (R00036, EC 4.2.1.24). Catalysed by porphobilinogen synthase: hemB (ECO103_0348).
5) Porphobilinogen <=> Hydroxymethylbilane. 4 Porphobilinogen + H2O <=> Hydroxymethylbilane + 4 Ammonia (R00084, EC 2.5.1.61). Catalysed by hydroxymethylbilane synthase: hemC (ECO103_4362).
6) Hydroxymethylbilane <=> Uroporphyrinogen III. Hydroxymethylbilane <=> Uroporphyrinogen III + H2O (R03165, EC 4.2.1.75). Catalysed by uroporphyrinogen-III synthase: hemD (ECO103_4363).
7) Uroporphyrinogen III <=> Coproporphyrinogen III. Uroporphyrinogen III <=> Coproporphyrinogen III + 4 CO2 (R03197, EC 4.1.1.37). Catalysed by uroporphyrinogen decarboxylase: hemE (ECO103_4746).
8) Coproporphyrinogen III <=> Protoporphyrinogen IX. Coproporphyrinogen III + Oxygen <=> Protoporphyrinogen IX + 2 CO2 + 2 H2O (R03220, EC 1.3.3.3). Catalysed by coproporphyrinogen III oxidase: hemF (ECO103_2954). Alternatively: Coproporphyrinogen III + 2 S-Adenosyl-L-methionine <=> Protoporphyrinogen IX + 2 CO2 + 2 L-Methionine + 2 5'-Deoxyadenosine (R06895, EC 1.3.98.3). Catalysed by oxygen-independent coproporphyrinogen III oxidase: hemN (ECO103_4304).
9) Protoporphyrinogen IX <=> Protoporphyrin. Protoporphyrinogen IX + 3 Quinone <=> Protoporphyrin + 3 Hydroquinone (R09489, EC 1.3.5.3). Catalysed by menaquinone-dependent protoporphyrinogen oxidase: hemG (ECO103_4315).
10) Protoporphyrin <=> Heme. Protoporphyrin + Fe2+ <=> Heme + 2 H+ (R00310, EC 4.98.1.1). Catalysed by protoporphyrin/coproporphyrin ferrochelatase: hemH (ECO103_0451).

[Valine/isoleucine biosynthesis, pyruvate => valine / 2-oxobutanoate => isoleucine (module M00019, complete in this genome)]
1) Pyruvate <=> (S)-2-Acetolactate. (S)-2-Acetolactate + CO2 <=> 2 Pyruvate (R00226, EC 2.2.1.6). Catalysed by acetolactate synthase I/II/III large subunit: ilvI (ECO103_0079), ilvG (ECO103_4396), ilvB (ECO103_4487); acetolactate synthase I/III small subunit: ilvH (ECO103_0080); acetolactate synthase II small subunit: ilvM (ECO103_4395).
2) (S)-2-Acetolactate <=> 3-Hydroxy-3-methyl-2-oxobutanoic acid (R05071, EC 1.1.1.86). Catalysed by ketol-acid reductoisomerase: ilvC (ECO103_4390).
3) 3-Hydroxy-3-methyl-2-oxobutanoic acid <=> (R)-2,3-Dihydroxy-3-methylbutanoate. (R)-2,3-Dihydroxy-3-methylbutanoate + NADP+ <=> 3-Hydroxy-3-methyl-2-oxobutanoic acid + NADPH + H+ (R04440, EC 1.1.1.86). Catalysed by ketol-acid reductoisomerase: ilvC.
- Alternative to steps 2-3: (S)-2-Acetolactate => (R)-2,3-Dihydroxy-3-methylbutanoate. (R)-2,3-Dihydroxy-3-methylbutanoate + NADP+ <=> (S)-2-Acetolactate + NADPH + H+ (R04439, EC 1.1.1.86). Catalysed by ketol-acid reductoisomerase: ilvC.
4) (R)-2,3-Dihydroxy-3-methylbutanoate <=> 3-Methyl-2-oxobutanoic acid. (R)-2,3-Dihydroxy-3-methylbutanoate <=> 3-Methyl-2-oxobutanoic acid + H2O (R04441, EC 4.2.1.9). Catalysed by dihydroxy-acid dehydratase: ilvD (ECO103_4393).
5) 3-Methyl-2-oxobutanoic acid <=> L-Valine. L-Valine + 2-Oxoglutarate <=> 3-Methyl-2-oxobutanoic acid + L-Glutamate (R01214, EC 2.6.1.42). Catalysed by branched-chain amino acid aminotransferase: ilvE (ECO103_4394).
6) New starting compound: 2-Oxobutanoate <=> (S)-2-Aceto-2-hydroxybutanoate. Pyruvate + 2-Oxobutanoate <=> (S)-2-Aceto-2-hydroxybutanoate + CO2 (R08648, EC 2.2.1.6). Catalysed by acetolactate synthase I/II/III large subunit: ilvI, ilvG, ilvB; acetolactate synthase I/III small subunit: ilvH; acetolactate synthase II small subunit: ilvM.
7) (S)-2-Aceto-2-hydroxybutanoate <=> (R)-3-Hydroxy-3-methyl-2-oxopentanoate (R05069, EC 1.1.1.86). Catalysed by ketol-acid reductoisomerase: ilvC.
8) (R)-3-Hydroxy-3-methyl-2-oxopentanoate <=> (R)-2,3-Dihydroxy-3-methylpentanoate. (R)-2,3-Dihydroxy-3-methylpentanoate + NADP+ <=> (R)-3-Hydroxy-3-methyl-2-oxopentanoate + NADPH + H+ (R05068, EC 1.1.1.86). Catalysed by ketol-acid reductoisomerase: ilvC.
9) (R)-2,3-Dihydroxy-3-methylpentanoate <=> (S)-3-Methyl-2-oxopentanoic acid. (R)-2,3-Dihydroxy-3-methylpentanoate <=> (S)-3-Methyl-2-oxopentanoic acid + H2O (R05070, EC 4.2.1.9). Catalysed by dihydroxy-acid dehydratase: ilvD.
10) (S)-3-Methyl-2-oxopentanoic acid <=> L-Isoleucine. L-Isoleucine + 2-Oxoglutarate <=> (S)-3-Methyl-2-oxopentanoic acid + L-Glutamate (R02199, EC 2.6.1.42). Catalysed by branched-chain amino acid aminotransferase: ilvE.

[Histidine biosynthesis, PRPP => histidine (module M00026, complete in this genome)]
1) 5-Phospho-alpha-D-ribose 1-diphosphate <=> 1-(5-Phospho-D-ribosyl)-ATP. 1-(5-Phospho-D-ribosyl)-ATP + Diphosphate <=> ATP + 5-Phospho-alpha-D-ribose 1-diphosphate (R01071, EC 2.4.2.17). Catalysed by ATP phosphoribosyltransferase: hisG (ECO103_2498).
2) 1-(5-Phospho-D-ribosyl)-ATP <=> Phosphoribosyl-AMP. 1-(5-Phospho-D-ribosyl)-ATP + H2O <=> Phosphoribosyl-AMP + Diphosphate (R04035, EC 3.6.1.31). Catalysed by phosphoribosyl-AMP cyclohydrolase / phosphoribosyl-ATP pyrophosphohydrolase: hisI (ECO103_2505).
3) Phosphoribosyl-AMP <=> 5-(5-Phospho-D-ribosylaminoformimino)-1-(5-phosphoribosyl)-imidazole-4-carboxamide. Phosphoribosyl-AMP + H2O <=> 5-(5-Phospho-D-ribosylaminoformimino)-1-(5-phosphoribosyl)-imidazole-4-carboxamide (R04037, EC 3.5.4.19). Catalysed by phosphoribosyl-AMP cyclohydrolase / phosphoribosyl-ATP pyrophosphohydrolase: hisI.
4) 5-(5-Phospho-D-ribosylaminoformimino)-1-(5-phosphoribosyl)-imidazole-4-carboxamide <=> N-(5'-Phospho-D-1'-ribulosylformimino)-5-amino-1-(5''-phospho-D-ribosyl)-4-imidazolecarboxamide (R04640, EC 5.3.1.16). Catalysed by phosphoribosylformimino-5-aminoimidazole carboxamide ribotide isomerase: hisA (ECO103_2503).
5) N-(5'-Phospho-D-1'-ribulosylformimino)-5-amino-1-(5''-phospho-D-ribosyl)-4-imidazolecarboxamide <=> D-erythro-1-(Imidazol-4-yl)glycerol 3-phosphate. N-(5'-Phospho-D-1'-ribulosylformimino)-5-amino-1-(5''-phospho-D-ribosyl)-4-imidazolecarboxamide + L-Glutamine <=> D-erythro-1-(Imidazol-4-yl)glycerol 3-phosphate + 1-(5'-Phosphoribosyl)-5-amino-4-imidazolecarboxamide + L-Glutamate (R04558, EC 4.3.2.10). Catalysed by imidazole glycerol-phosphate synthase subunit HisF: hisF (ECO103_2504); imidazole glycerol-phosphate synthase subunit HisH: hisH (ECO103_2502).
6) D-erythro-1-(Imidazol-4-yl)glycerol 3-phosphate <=> 3-(Imidazol-4-yl)-2-oxopropyl phosphate. D-erythro-1-(Imidazol-4-yl)glycerol 3-phosphate <=> 3-(Imidazol-4-yl)-2-oxopropyl phosphate + H2O (R03457, EC 4.2.1.19). Catalysed by imidazoleglycerol-phosphate dehydratase / histidinol-phosphatase: hisB (ECO103_2501).
7) 3-(Imidazol-4-yl)-2-oxopropyl phosphate <=> L-Histidinol phosphate. L-Histidinol phosphate + 2-Oxoglutarate <=> 3-(Imidazol-4-yl)-2-oxopropyl phosphate + L-Glutamate (R03243, EC 2.6.1.9). Catalysed by histidinol-phosphate aminotransferase: hisC (ECO103_2500).
8) L-Histidinol phosphate <=> L-Histidinol. L-Histidinol phosphate + H2O <=> L-Histidinol + Orthophosphate (R03013, EC 3.1.3.15). Catalysed by imidazoleglycerol-phosphate dehydratase / histidinol-phosphatase: hisB.
9) L-Histidinol <=> L-Histidinal. L-Histidinol + NAD+ <=> L-Histidinal + NADH + H+ (R03012, EC 1.1.1.23). Catalysed by histidinol dehydrogenase: hisD (ECO103_2499).
10) L-Histidinal <=> L-Histidine. L-Histidinal + H2O + NAD+ <=> L-Histidine + NADH + H+ (R01163, EC 1.1.1.23). Catalysed by histidinol dehydrogenase: hisD.

[Riboflavin biosynthesis, plants and bacteria, GTP => riboflavin/FMN/FAD (module M00125, complete in this genome)]
1) GTP <=> 2,5-Diamino-6-(5-phospho-D-ribosylamino)pyrimidin-4(3H)-one. GTP + 4 H2O <=> Formate + 2,5-Diamino-6-(5-phospho-D-ribosylamino)pyrimidin-4(3H)-one + 2 Orthophosphate (R00425, EC 3.5.4.25). Catalysed by GTP cyclohydrolase II: ribA (ECO103_1440).
2) 2,5-Diamino-6-(5-phospho-D-ribosylamino)pyrimidin-4(3H)-one <=> 5-Amino-6-(5'-phosphoribosylamino)uracil. 2,5-Diamino-6-(5-phospho-D-ribosylamino)pyrimidin-4(3H)-one + H2O <=> 5-Amino-6-(5'-phosphoribosylamino)uracil + Ammonia (R03459, EC 3.5.4.26). Catalysed by diaminohydroxyphosphoribosylaminopyrimidine deaminase / 5-amino-6-(5-phosphoribosylamino)uracil reductase: ribD (ECO103_0388).
3) 5-Amino-6-(5'-phosphoribosylamino)uracil <=> 5-Amino-6-(5'-phospho-D-ribitylamino)uracil. 5-Amino-6-(5'-phospho-D-ribitylamino)uracil + NADP+ <=> 5-Amino-6-(5'-phosphoribosylamino)uracil + NADPH + H+ (R03458, EC 1.1.1.193). Catalysed by diaminohydroxyphosphoribosylaminopyrimidine deaminase / 5-amino-6-(5-phosphoribosylamino)uracil reductase: ribD.
4) 5-Amino-6-(5'-phospho-D-ribitylamino)uracil <=> 5-Amino-6-(1-D-ribitylamino)uracil. 5-Amino-6-(5'-phospho-D-ribitylamino)uracil + H2O <=> 5-Amino-6-(1-D-ribitylamino)uracil + Orthophosphate (R07280, EC 3.1.3.104). Catalysed by FMN hydrolase / 5-amino-6-(5-phospho-D-ribitylamino)uracil phosphatase: ybjI (ECO103_0888); FMN hydrolase / 5-amino-6-(5-phospho-D-ribitylamino)uracil phosphatase: yigB (ECO103_4352).
5) New starting compound: D-Ribulose 5-phosphate <=> L-3,4-Dihydroxybutan-2-one 4-phosphate. D-Ribulose 5-phosphate <=> L-3,4-Dihydroxybutan-2-one 4-phosphate + Formate (R07281, EC 4.1.99.12). Catalysed by 3,4-dihydroxy 2-butanone 4-phosphate synthase: ribB (ECO103_3720).
6) 5-Amino-6-(1-D-ribitylamino)uracil + L-3,4-Dihydroxybutan-2-one 4-phosphate <=> 6,7-Dimethyl-8-(D-ribityl)lumazine. 5-Amino-6-(1-D-ribitylamino)uracil + L-3,4-Dihydroxybutan-2-one 4-phosphate <=> 6,7-Dimethyl-8-(D-ribityl)lumazine + 2 H2O + Orthophosphate (R04457, EC 2.5.1.78). Catalysed by 6,7-dimethyl-8-ribityllumazine synthase: ribE (ECO103_0389).
7) 6,7-Dimethyl-8-(D-ribityl)lumazine <=> Riboflavin. 2 6,7-Dimethyl-8-(D-ribityl)lumazine <=> Riboflavin + 5-Amino-6-(1-D-ribitylamino)uracil (R00066, EC 2.5.1.9). Catalysed by riboflavin synthase: ribC (ECO103_1804).
8) Riboflavin <=> FMN. ATP + Riboflavin <=> ADP + FMN (R00549, EC 2.7.1.26). Catalysed by riboflavin kinase / FMN adenylyltransferase: ribF (ECO103_0026).
9) FMN <=> FAD. ATP + FMN <=> Diphosphate + FAD (R00161, EC 2.7.7.2). Catalysed by riboflavin kinase / FMN adenylyltransferase: ribF.

[Menaquinone biosynthesis, chorismate (+ polyprenyl-PP) => menaquinol (module M00116, complete in this genome)]
1) Chorismate <=> Isochorismate (R01717, EC 5.4.4.2). Catalysed by isochorismate synthase: entC (ECO103_0601); menaquinone-specific isochorismate synthase: menF (ECO103_2732).
2) Isochorismate <=> 2-Succinyl-5-enolpyruvyl-6-hydroxy-3-cyclohexene-1-carboxylate. Isochorismate + 2-Oxoglutarate <=> 2-Succinyl-5-enolpyruvyl-6-hydroxy-3-cyclohexene-1-carboxylate + CO2 (R08165, EC 2.2.1.9). Catalysed by 2-succinyl-5-enolpyruvyl-6-hydroxy-3-cyclohexene-1-carboxylate synthase: menD (ECO103_2731).
3) 2-Succinyl-5-enolpyruvyl-6-hydroxy-3-cyclohexene-1-carboxylate <=> (1R,6R)-6-Hydroxy-2-succinylcyclohexa-2,4-diene-1-carboxylate. 2-Succinyl-5-enolpyruvyl-6-hydroxy-3-cyclohexene-1-carboxylate <=> (1R,6R)-6-Hydroxy-2-succinylcyclohexa-2,4-diene-1-carboxylate + Pyruvate (R08166, EC 4.2.99.20). Catalysed by 2-succinyl-6-hydroxy-2,4-cyclohexadiene-1-carboxylate synthase: yfbB (ECO103_2730).
4) (1R,6R)-6-Hydroxy-2-succinylcyclohexa-2,4-diene-1-carboxylate <=> 2-Succinylbenzoate. 2-Succinylbenzoate + H2O <=> (1R,6R)-6-Hydroxy-2-succinylcyclohexa-2,4-diene-1-carboxylate (R04031, EC 4.2.1.113). Catalysed by o-succinylbenzoate synthase: menC (ECO103_2728).
5) 2-Succinylbenzoate <=> 2-Succinylbenzoyl-CoA. ATP + 2-Succinylbenzoate + CoA <=> AMP + Diphosphate + 2-Succinylbenzoyl-CoA (R04030, EC 6.2.1.26). Catalysed by o-succinylbenzoate---CoA ligase: menE (ECO103_2727).
6) 2-Succinylbenzoyl-CoA <=> 1,4-Dihydroxy-2-naphthoyl-CoA. 2-Succinylbenzoyl-CoA <=> 1,4-Dihydroxy-2-naphthoyl-CoA + H2O (R07263, EC 4.1.3.36). Catalysed by naphthoate synthase: menB (ECO103_2729).
7) 1,4-Dihydroxy-2-naphthoyl-CoA <=> 1,4-Dihydroxy-2-naphthoate. 1,4-Dihydroxy-2-naphthoyl-CoA + H2O <=> 1,4-Dihydroxy-2-naphthoate + CoA (R07262, EC 3.1.2.28). Catalysed by 1,4-dihydroxy-2-naphthoyl-CoA hydrolase: ydiI (ECO103_1829).
8) 1,4-Dihydroxy-2-naphthoate + all-trans-Polyprenyl diphosphate <=> Demethylmenaquinol. all-trans-Polyprenyl diphosphate + 1,4-Dihydroxy-2-naphthoate <=> Demethylmenaquinol + Diphosphate + CO2 (R10757, EC 2.5.1.74). Catalysed by 1,4-dihydroxy-2-naphthoate polyprenyltransferase: menA (ECO103_4598).
9) Demethylmenaquinol <=> Menaquinol. Demethylmenaquinol + S-Adenosyl-L-methionine <=> Menaquinol + S-Adenosyl-L-homocysteine (R09736, EC 2.1.1.163). Catalysed by demethylmenaquinone methyltransferase / 2-methoxy-6-polyprenyl-1,4-benzoquinol methylase: ubiE (ECO103_4330).

[Ubiquinone biosynthesis, prokaryotes, chorismate (+ polyprenyl-PP) => ubiquinol (module M00117, complete in this genome)]
1) Chorismate <=> 4-Hydroxybenzoate. 4-Hydroxybenzoate + Pyruvate <=> Chorismate (R01302, EC 4.1.3.40). Catalysed by chorismate lyase: ubiC (ECO103_4788).
2) 4-Hydroxybenzoate + all-trans-Polyprenyl diphosphate <=> 4-Hydroxy-3-polyprenylbenzoate. all-trans-Polyprenyl diphosphate + 4-Hydroxybenzoate <=> 4-Hydroxy-3-polyprenylbenzoate + Diphosphate (R05000, EC 2.5.1.39). Catalysed by 4-hydroxybenzoate polyprenyltransferase: ubiA (ECO103_4789).
3) 4-Hydroxy-3-polyprenylbenzoate <=> 2-Polyprenylphenol. 2-Polyprenylphenol + CO2 <=> 4-Hydroxy-3-polyprenylbenzoate (R04985, EC 4.1.1.98). Catalysed by 4-hydroxy-3-polyprenylbenzoate decarboxylase: ubiD (ECO103_4322); flavin prenyltransferase: ubiX (ECO103_2775), ECO103_3281.
4) 2-Polyprenylphenol <=> 2-Polyprenyl-6-hydroxyphenol. 2-Polyprenylphenol + NADPH + H+ + Oxygen <=> 2-Polyprenyl-6-hydroxyphenol + NADP+ + H2O (R08768, EC 1.14.13.240). Catalysed by 2-polyprenylphenol 6-hydroxylase: visC (ECO103_3482).
5) 2-Polyprenyl-6-hydroxyphenol <=> 2-Polyprenyl-6-methoxyphenol. 2-Polyprenyl-6-hydroxyphenol + S-Adenosyl-L-methionine <=> 2-Polyprenyl-6-methoxyphenol + S-Adenosyl-L-homocysteine (R08769, EC 2.1.1.222). Catalysed by 2-polyprenyl-6-hydroxyphenyl methylase / 3-demethylubiquinone-9 3-methyltransferase: ubiG (ECO103_2701).
6) 2-Polyprenyl-6-methoxyphenol <=> 2-Methoxy-6-all-trans-polyprenyl-1,4-benzoquinol. 2-Polyprenyl-6-methoxyphenol + Oxygen <=> 2-Methoxy-6-all-trans-polyprenyl-1,4-benzoquinol + H2O (R12658, EC 1.14.13.-). Catalysed by 2-octaprenyl-6-methoxyphenol hydroxylase: ubiH (ECO103_3483).
7) 2-Methoxy-6-all-trans-polyprenyl-1,4-benzoquinol <=> 5-Methoxy-2-methyl-3-(all-trans-polyprenyl)benzene-1,4-diol. S-Adenosyl-L-methionine + 2-Methoxy-6-all-trans-polyprenyl-1,4-benzoquinol <=> S-Adenosyl-L-homocysteine + 5-Methoxy-2-methyl-3-(all-trans-polyprenyl)benzene-1,4-diol (R09737, EC 2.1.1.201). Catalysed by demethylmenaquinone methyltransferase / 2-methoxy-6-polyprenyl-1,4-benzoquinol methylase: ubiE.
8) 5-Methoxy-2-methyl-3-(all-trans-polyprenyl)benzene-1,4-diol <=> 3-Demethylubiquinol. 5-Methoxy-2-methyl-3-(all-trans-polyprenyl)benzene-1,4-diol + Reduced acceptor + Oxygen <=> 3-Demethylubiquinol + Acceptor + H2O (R12067, EC 1.14.99.60). Catalysed by 3-demethoxyubiquinol 3-hydroxylase: ubiF (ECO103_0669).
9) 3-Demethylubiquinol <=> Ubiquinol. S-Adenosyl-L-methionine + 3-Demethylubiquinol <=> S-Adenosyl-L-homocysteine + Ubiquinol (R12657, EC 2.1.1.64). Catalysed by 2-polyprenyl-6-hydroxyphenyl methylase / 3-demethylubiquinone-9 3-methyltransferase: ubiG.

[C5 isoprenoid biosynthesis, non-mevalonate pathway (module M00096, complete in this genome)]
1) D-Glyceraldehyde 3-phosphate + Pyruvate <=> 1-Deoxy-D-xylulose 5-phosphate. Pyruvate + D-Glyceraldehyde 3-phosphate <=> 1-Deoxy-D-xylulose 5-phosphate + CO2 (R05636, EC 2.2.1.7). Catalysed by 1-deoxy-D-xylulose-5-phosphate synthase: dxs (ECO103_0394).
2) 1-Deoxy-D-xylulose 5-phosphate <=> 2-C-Methyl-D-erythritol 4-phosphate. 2-C-Methyl-D-erythritol 4-phosphate + NADP+ <=> 1-Deoxy-D-xylulose 5-phosphate + NADPH + H+ (R05688, EC 1.1.1.267). Catalysed by 1-deoxy-D-xylulose-5-phosphate reductoisomerase: dxr (ECO103_0171).
3) 2-C-Methyl-D-erythritol 4-phosphate <=> 4-(Cytidine 5'-diphospho)-2-C-methyl-D-erythritol. 2-C-Methyl-D-erythritol 4-phosphate + CTP <=> 4-(Cytidine 5'-diphospho)-2-C-methyl-D-erythritol + Diphosphate (R05633, EC 2.7.7.60). Catalysed by 2-C-methyl-D-erythritol 4-phosphate cytidylyltransferase: ispD (ECO103_3289).
4) 4-(Cytidine 5'-diphospho)-2-C-methyl-D-erythritol <=> 2-Phospho-4-(cytidine 5'-diphospho)-2-C-methyl-D-erythritol. 4-(Cytidine 5'-diphospho)-2-C-methyl-D-erythritol + ATP <=> 2-Phospho-4-(cytidine 5'-diphospho)-2-C-methyl-D-erythritol + ADP (R05634, EC 2.7.1.148). Catalysed by 4-diphosphocytidyl-2-C-methyl-D-erythritol kinase: ispE (ECO103_1310).
5) 2-Phospho-4-(cytidine 5'-diphospho)-2-C-methyl-D-erythritol <=> 2-C-Methyl-D-erythritol 2,4-cyclodiphosphate. 2-Phospho-4-(cytidine 5'-diphospho)-2-C-methyl-D-erythritol <=> 2-C-Methyl-D-erythritol 2,4-cyclodiphosphate + CMP (R05637, EC 4.6.1.12). Catalysed by 2-C-methyl-D-erythritol 2,4-cyclodiphosphate synthase: ispF (ECO103_3288).
6) 2-C-Methyl-D-erythritol 2,4-cyclodiphosphate <=> 1-Hydroxy-2-methyl-2-butenyl 4-diphosphate. 2-C-Methyl-D-erythritol 2,4-cyclodiphosphate + 2 Reduced ferredoxin <=> 1-Hydroxy-2-methyl-2-butenyl 4-diphosphate + H2O + 2 Oxidized ferredoxin (R08689, EC 1.17.7.1). Catalysed by (E)-4-hydroxy-3-methylbut-2-enyl-diphosphate synthase: ispG (ECO103_3032). Alternatively: 1-Hydroxy-2-methyl-2-butenyl 4-diphosphate + H2O + Oxidized flavodoxin <=> 2-C-Methyl-D-erythritol 2,4-cyclodiphosphate + Reduced flavodoxin (R10859, EC 1.17.7.3). Catalysed by (E)-4-hydroxy-3-methylbut-2-enyl-diphosphate synthase: ispG.
7) 1-Hydroxy-2-methyl-2-butenyl 4-diphosphate <=> Isopentenyl diphosphate. 1-Hydroxy-2-methyl-2-butenyl 4-diphosphate + 2 Reduced ferredoxin + 2 H+ <=> Isopentenyl diphosphate + 2 Oxidized ferredoxin + H2O (R05884, EC 1.17.7.4). Catalysed by 4-hydroxy-3-methylbut-2-en-1-yl diphosphate reductase: ispH (ECO103_0030).
8) Isopentenyl diphosphate <=> Dimethylallyl diphosphate (R01123, EC 5.3.3.2). Catalysed by isopentenyl-diphosphate Delta-isomerase: idi (ECO103_3464).

[Siroheme biosynthesis, glutamyl-tRNA => siroheme (module M00846, complete in this genome)]
1) L-Glutamyl-tRNA(Glu) <=> (S)-4-Amino-5-oxopentanoate. Reaction R04109 (hemA), as in step 2 of module M00121.
2) (S)-4-Amino-5-oxopentanoate <=> 5-Aminolevulinate. Reaction R02272 (hemL), as in step 3 of module M00121.
3) 5-Aminolevulinate <=> Porphobilinogen. Reaction R00036 (hemB), as in step 4 of module M00121.
4) Porphobilinogen <=> Hydroxymethylbilane. Reaction R00084 (hemC), as in step 5 of module M00121.
5) Hydroxymethylbilane <=> Uroporphyrinogen III. Reaction R03165 (hemD), as in step 6 of module M00121.
6) Uroporphyrinogen III <=> Precorrin 2. 2 S-Adenosyl-L-methionine + Uroporphyrinogen III <=> 2 S-Adenosyl-L-homocysteine + Precorrin 2 (R03194, EC 2.1.1.107). Catalysed by uroporphyrin-III C-methyltransferase / precorrin-2 dehydrogenase / sirohydrochlorin ferrochelatase: cysG (ECO103_4087); uroporphyrin-III C-methyltransferase: hemX (ECO103_4364).
7) Precorrin 2 <=> Sirohydrochlorin. Precorrin 2 + NAD+ <=> Sirohydrochlorin + NADH + H+ (R03947, EC 1.3.1.76). Catalysed by uroporphyrin-III C-methyltransferase / precorrin-2 dehydrogenase / sirohydrochlorin ferrochelatase: cysG.
8) Sirohydrochlorin <=> Siroheme. Siroheme + 2 H+ <=> Fe2+ + Sirohydrochlorin (R02864, EC 4.99.1.4). Catalysed by uroporphyrin-III C-methyltransferase / precorrin-2 dehydrogenase / sirohydrochlorin ferrochelatase: cysG.

[Ubiquinone biosynthesis, O2-independent, prokaryotes, chorismate (+ polyprenyl-PP) => ubiquinol (module M00989, complete in this genome)]
1) Chorismate <=> 4-Hydroxybenzoate. Reaction R01302 (ubiC), as in step 1 of module M00117.
2) 4-Hydroxybenzoate + all-trans-Polyprenyl diphosphate <=> 4-Hydroxy-3-polyprenylbenzoate. Reaction R05000 (ubiA), as in step 2 of module M00117.
3) 4-Hydroxy-3-polyprenylbenzoate <=> 2-Polyprenylphenol. Reaction R04985 (ubiD, ubiX, ECO103_3281), as in step 3 of module M00117.
4) 2-Polyprenylphenol <=> 2-Polyprenyl-6-hydroxyphenol. 2-Polyprenylphenol + Prephenate + Acceptor <=> 2-Polyprenyl-6-hydroxyphenol + Phenylpyruvate + CO2 + Reduced acceptor (R13439, EC 1.97.1.15). Catalysed by 2-(all-trans-polyprenyl)phenol 6-hydroxylase (prephenate) UbiU: yhbU (ECO103_3907); 2-(all-trans-polyprenyl)phenol 6-hydroxylase (prephenate) UbiV: yhbV (ECO103_3908).
5) 2-Polyprenyl-6-hydroxyphenol <=> 2-Polyprenyl-6-methoxyphenol. Reaction R08769 (ubiG), as in step 5 of module M00117.
6) 2-Polyprenyl-6-methoxyphenol <=> 2-Methoxy-6-all-trans-polyprenyl-1,4-benzoquinol. 2-Polyprenyl-6-methoxyphenol + Prephenate + Acceptor <=> 2-Methoxy-6-all-trans-polyprenyl-1,4-benzoquinol + Phenylpyruvate + CO2 + Reduced acceptor (R13440, EC 1.97.1.15). Catalysed by 2-(all-trans-polyprenyl)phenol 6-hydroxylase (prephenate) UbiU: yhbU; 2-(all-trans-polyprenyl)phenol 6-hydroxylase (prephenate) UbiV: yhbV.
7) 2-Methoxy-6-all-trans-polyprenyl-1,4-benzoquinol <=> 5-Methoxy-2-methyl-3-(all-trans-polyprenyl)benzene-1,4-diol. Reaction R09737 (ubiE), as in step 7 of module M00117.
8) 5-Methoxy-2-methyl-3-(all-trans-polyprenyl)benzene-1,4-diol <=> 3-Demethylubiquinol. 5-Methoxy-2-methyl-3-(all-trans-polyprenyl)benzene-1,4-diol + Prephenate + Acceptor <=> 3-Demethylubiquinol + Phenylpyruvate + CO2 + Reduced acceptor (R13441, EC 1.97.1.15). Catalysed by 2-(all-trans-polyprenyl)phenol 6-hydroxylase (prephenate) UbiU: yhbU; 2-(all-trans-polyprenyl)phenol 6-hydroxylase (prephenate) UbiV: yhbV.
9) 3-Demethylubiquinol <=> Ubiquinol. Reaction R12657 (ubiG), as in step 9 of module M00117.

[Shikimate pathway, phosphoenolpyruvate + erythrose-4P => chorismate (module M00022, complete in this genome)]
1) Phosphoenolpyruvate + D-Erythrose 4-phosphate <=> 2-Dehydro-3-deoxy-D-arabino-heptonate 7-phosphate. Phosphoenolpyruvate + D-Erythrose 4-phosphate + H2O <=> 2-Dehydro-3-deoxy-D-arabino-heptonate 7-phosphate + Orthophosphate (R01826, EC 2.5.1.54). Catalysed by 3-deoxy-7-phosphoheptulonate synthase: aroG (ECO103_0742), aroH (ECO103_1848), aroF (ECO103_3175).
2) 2-Dehydro-3-deoxy-D-arabino-heptonate 7-phosphate <=> 3-Dehydroquinate. 2-Dehydro-3-deoxy-D-arabino-heptonate 7-phosphate <=> 3-Dehydroquinate + Orthophosphate (R03083, EC 4.2.3.4). Catalysed by 3-dehydroquinate synthase: aroB (ECO103_4107).
3) 3-Dehydroquinate <=> 3-Dehydroshikimate. 3-Dehydroquinate <=> 3-Dehydroshikimate + H2O (R03084, EC 4.2.1.10). Catalysed by 3-dehydroquinate dehydratase I: aroD (ECO103_1836).
4) 3-Dehydroshikimate <=> Shikimate. Shikimate + NADP+ <=> 3-Dehydroshikimate + NADPH + H+ (R02413, EC 1.1.1.25, 1.1.1.282). Catalysed by shikimate dehydrogenase: aroE (ECO103_4013); quinate/shikimate dehydrogenase: ydiB (ECO103_1835).
5) Shikimate <=> Shikimate 3-phosphate. ATP + Shikimate <=> ADP + Shikimate 3-phosphate (R02412, EC 2.7.1.71). Catalysed by shikimate kinase: aroL (ECO103_0363), aroK (ECO103_4108).
6) Shikimate 3-phosphate <=> 5-O-(1-Carboxyvinyl)-3-phosphoshikimate. Phosphoenolpyruvate + Shikimate 3-phosphate <=> Orthophosphate + 5-O-(1-Carboxyvinyl)-3-phosphoshikimate (R03460, EC 2.5.1.19). Catalysed by 3-phosphoshikimate 1-carboxyvinyltransferase: aroA (ECO103_0951).
7) 5-O-(1-Carboxyvinyl)-3-phosphoshikimate <=> Chorismate. 5-O-(1-Carboxyvinyl)-3-phosphoshikimate <=> Chorismate + Orthophosphate (R01714, EC 4.2.3.5). Catalysed by chorismate synthase: aroC (ECO103_2794).

[Tryptophan biosynthesis, chorismate => tryptophan (module M00023, complete in this genome)]
1) Chorismate <=> Anthranilate. Chorismate + Ammonia <=> Anthranilate + Pyruvate + H2O (R00985, EC 4.1.3.27). Catalysed by anthranilate synthase component I: trpE (ECO103_1426); anthranilate synthase/phosphoribosyltransferase: trpD (ECO103_1425). Alternatively: Chorismate + L-Glutamine <=> Anthranilate + Pyruvate + L-Glutamate (R00986, EC 4.1.3.27). Catalysed by anthranilate synthase component I: trpE; anthranilate synthase/phosphoribosyltransferase: trpD.
2) Anthranilate <=> N-(5-Phospho-D-ribosyl)anthranilate. N-(5-Phospho-D-ribosyl)anthranilate + Diphosphate <=> Anthranilate + 5-Phospho-alpha-D-ribose 1-diphosphate (R01073, EC 2.4.2.18). Catalysed by anthranilate synthase/phosphoribosyltransferase: trpD.
3) N-(5-Phospho-D-ribosyl)anthranilate <=> 1-(2-Carboxyphenylamino)-1-deoxy-D-ribulose 5-phosphate (R03509, EC 5.3.1.24). Catalysed by indole-3-glycerol phosphate synthase / phosphoribosylanthranilate isomerase: trpC (ECO103_1424).
4) 1-(2-Carboxyphenylamino)-1-deoxy-D-ribulose 5-phosphate <=> Indoleglycerol phosphate. 1-(2-Carboxyphenylamino)-1-deoxy-D-ribulose 5-phosphate <=> Indoleglycerol phosphate + CO2 + H2O (R03508, EC 4.1.1.48). Catalysed by indole-3-glycerol phosphate synthase / phosphoribosylanthranilate isomerase: trpC.
5) Indoleglycerol phosphate <=> L-Tryptophan. L-Serine + Indoleglycerol phosphate <=> L-Tryptophan + D-Glyceraldehyde 3-phosphate + H2O (R02722, EC 4.2.1.20). Catalysed by tryptophan synthase alpha chain: trpA (ECO103_1422); tryptophan synthase beta chain: trpB (ECO103_1423).

[Glyoxylate cycle (module M00012, complete in this genome)]
1) Acetyl-CoA + Oxaloacetate <=> Citrate. Citrate + CoA <=> Acetyl-CoA + H2O + Oxaloacetate (R00351, EC 2.3.3.1, 2.3.3.5). Catalysed by citrate synthase: gltA (ECO103_0714); 2-methylcitrate synthase: prpC (ECO103_0315).
2) Citrate <=> cis-Aconitate. Citrate <=> cis-Aconitate + H2O (R01325, EC 4.2.1.3). Catalysed by aconitate hydratase: ybhJ (ECO103_0759), acnA (ECO103_1439); aconitate hydratase 2 / 2-methylisocitrate dehydratase: acnB (ECO103_0118).
3) cis-Aconitate <=> Isocitrate. Isocitrate <=> cis-Aconitate + H2O (R01900, EC 4.2.1.3). Catalysed by aconitate hydratase: ybhJ, acnA; aconitate hydratase 2 / 2-methylisocitrate dehydratase: acnB.
4) Isocitrate <=> Glyoxylate. Isocitrate <=> Succinate + Glyoxylate (R00479, EC 4.1.3.1). Catalysed by isocitrate/methylisocitrate lyase: aceA (ECO103_4759).
5) Acetyl-CoA + Glyoxylate <=> (S)-Malate. (S)-Malate + CoA <=> Acetyl-CoA + H2O + Glyoxylate (R00472, EC 2.3.3.9). Catalysed by malate synthase: glcB (ECO103_3652), aceB (ECO103_4758).
6) (S)-Malate <=> Oxaloacetate. (S)-Malate + NAD+ <=> Oxaloacetate + NADH + H+ (R00342, EC 1.1.1.37). Catalysed by malate dehydrogenase: mdh (ECO103_3977).

[Threonine biosynthesis, aspartate => homoserine => threonine (module M00018, complete in this genome)]
1) L-Aspartate <=> 4-Phospho-L-aspartate. ATP + L-Aspartate <=> ADP + 4-Phospho-L-aspartate (R00480, EC 2.7.2.4). Catalysed by aspartate kinase: lysC (ECO103_4772); bifunctional aspartokinase / homoserine dehydrogenase 1: thrA (ECO103_0002); bifunctional aspartokinase / homoserine dehydrogenase 2: metL (ECO103_4697).
2) 4-Phospho-L-aspartate <=> L-Aspartate 4-semialdehyde. L-Aspartate 4-semialdehyde + Orthophosphate + NADP+ <=> 4-Phospho-L-aspartate + NADPH + H+ (R02291, EC 1.2.1.11). Catalysed by aspartate-semialdehyde dehydrogenase: asd (ECO103_4154).
3) L-Aspartate 4-semialdehyde <=> L-Homoserine. L-Homoserine + NAD+ <=> L-Aspartate 4-semialdehyde + NADH + H+ (R01773, EC 1.1.1.3). Catalysed by bifunctional aspartokinase / homoserine dehydrogenase 1: thrA; bifunctional aspartokinase / homoserine dehydrogenase 2: metL. Alternatively: L-Homoserine + NADP+ <=> L-Aspartate 4-semialdehyde + NADPH + H+ (R01775, EC 1.1.1.3). Catalysed by bifunctional aspartokinase / homoserine dehydrogenase 1: thrA; bifunctional aspartokinase / homoserine dehydrogenase 2: metL.
4) L-Homoserine <=> O-Phospho-L-homoserine. ATP + L-Homoserine <=> ADP + O-Phospho-L-homoserine (R01771, EC 2.7.1.39). Catalysed by homoserine kinase: thrB (ECO103_0003).
5) O-Phospho-L-homoserine <=> L-Threonine. O-Phospho-L-homoserine + H2O <=> L-Threonine + Orthophosphate (R01466, EC 4.2.3.1). Catalysed by threonine synthase: thrC (ECO103_0004).

[Pantothenate biosynthesis, valine/L-aspartate => pantothenate (module M00119, complete in this genome)]
1) L-Valine <=> 3-Methyl-2-oxobutanoic acid. Reaction R01214 (ilvE), as in step 5 of module M00019.
2) 3-Methyl-2-oxobutanoic acid <=> 2-Dehydropantoate. 5,10-Methylenetetrahydrofolate + 3-Methyl-2-oxobutanoic acid + H2O <=> Tetrahydrofolate + 2-Dehydropantoate (R01226, EC 2.1.2.11). Catalysed by 3-methyl-2-oxobutanoate hydroxymethyltransferase: panB (ECO103_0134).
3) 2-Dehydropantoate <=> (R)-Pantoate. (R)-Pantoate + NADP+ <=> 2-Dehydropantoate + NADPH + H+ (R02472, EC 1.1.1.169). Catalysed by 2-dehydropantoate 2-reductase: panE (ECO103_0399).
